One subsystem of AGORA2 Escherichia coli PA10, a genome-scale metabolic model of Escherichia coli PA10, version 2.01: 8 reactions and 14 genes.

- L-3-Cyanoalanine + L-glutamate + H+ ⇌ gamma-Glutamyl-beta-cyanoalanine + H2O in the cytosol. (5-Glutamyl)-peptide:amino-acid 5-glutamyltransferase (EC 2.3.2.2), encoded by ECPA10_RS24025.
- L-3-Cyanoalanine + L-glutamate + 2 H+ → gamma-Glutamyl-3-aminopropiononitrile + CO2 + H2O in the cytosol. (5-Glutamyl)-peptide:amino-acid 5-glutamyltransferase (EC 2.3.2.2), encoded by ECPA10_RS24025.
- L-cysteinylglycine + H2O → L-cysteine + Glycine in the cytosol. Alanyl Aminopeptidase (Cys-Gly) (EC 3.4.11.1, 3.4.11.2, 3.4.11.23, 3.4.13.-, 3.4.13.18), encoded by ECPA10_RS01220 or ECPA10_RS28930 or ECPA10_RS18475 or ECPA10_RS06115 or ECPA10_RS01790 or (ECPA10_RS30430 or ECPA10_RS30425) or ECPA10_RS19160 or (ECPA10_RS30425 or ECPA10_RS30430 or ECPA10_RS29235).
- ATP + L-cysteine + L-glutamate → ADP + gamma-L-Glutamyl-L-cysteine + H+ + phosphate in the cytosol. Gamma-Glutamylcysteine Synthetase (EC 6.3.2.2), encoded by ECPA10_RS20065.
- ATP + gamma-L-Glutamyl-L-cysteine + Glycine → ADP + Reduced glutathione + H+ + phosphate in the cytosol. Glutathione Synthetase (EC 6.3.2.3), encoded by ECPA10_RS21535.
- 2 Reduced glutathione + Hydrogen peroxide → Oxidized glutathione + 2 H2O in the cytosol. Glutathione Peroxidase (EC 1.11.1.9), encoded by ECPA10_RS12815.
- 2 Reduced glutathione + NADP+ ⇌ Oxidized glutathione + H+ + NADPH in the cytosol. glutathione disulfide reductase (EC 1.8.1.7), encoded by ECPA10_RS24435.
- L-cysteinylglycine + L-glutamate → Reduced glutathione + H2O in the cytosol. Gamma-glutamyltransferase (EC 2.3.2.2), encoded by ECPA10_RS24025.

Subsystem: Glutathione metabolism